# Biosynthesis of secondary metabolites - Rhizobium lentis (part 1 of 3)
KEGG pathway rln01110
Organism: Rhizobium lentis (Prokaryotes > Bacteria > Alphaproteobacteria > Rhizobium)
The steps and any description are KEGG's general ones. This genome's genes are matched to them by orthology.
Class: Pathway map

[Valine/isoleucine biosynthesis, pyruvate => valine / 2-oxobutanoate => isoleucine (module M00019, complete in this genome)]
1) Pyruvate <=> (S)-2-Acetolactate. (S)-2-Acetolactate + CO2 <=> 2 Pyruvate (R00226, EC 2.2.1.6). Catalysed by acetolactate synthase I/II/III large subunit: J0663_01430, J0663_01910, J0663_23310; acetolactate synthase I/III small subunit: ilvN (J0663_01425).
2) (S)-2-Acetolactate <=> 3-Hydroxy-3-methyl-2-oxobutanoic acid (R05071, EC 1.1.1.86). Catalysed by ketol-acid reductoisomerase: ilvC (J0663_01215).
3) 3-Hydroxy-3-methyl-2-oxobutanoic acid <=> (R)-2,3-Dihydroxy-3-methylbutanoate. (R)-2,3-Dihydroxy-3-methylbutanoate + NADP+ <=> 3-Hydroxy-3-methyl-2-oxobutanoic acid + NADPH + H+ (R04440, EC 1.1.1.86). Catalysed by ketol-acid reductoisomerase: ilvC.
- Alternative to steps 2-3: (S)-2-Acetolactate => (R)-2,3-Dihydroxy-3-methylbutanoate. (R)-2,3-Dihydroxy-3-methylbutanoate + NADP+ <=> (S)-2-Acetolactate + NADPH + H+ (R04439, EC 1.1.1.86). Catalysed by ketol-acid reductoisomerase: ilvC.
4) (R)-2,3-Dihydroxy-3-methylbutanoate <=> 3-Methyl-2-oxobutanoic acid. (R)-2,3-Dihydroxy-3-methylbutanoate <=> 3-Methyl-2-oxobutanoic acid + H2O (R04441, EC 4.2.1.9). Catalysed by dihydroxy-acid dehydratase: ilvD (J0663_17455).
5) 3-Methyl-2-oxobutanoic acid <=> L-Valine. L-Valine + 2-Oxoglutarate <=> 3-Methyl-2-oxobutanoic acid + L-Glutamate (R01214, EC 2.6.1.42). Catalysed by branched-chain amino acid aminotransferase: J0663_01195, J0663_14790.
6) New starting compound: 2-Oxobutanoate <=> (S)-2-Aceto-2-hydroxybutanoate. Pyruvate + 2-Oxobutanoate <=> (S)-2-Aceto-2-hydroxybutanoate + CO2 (R08648, EC 2.2.1.6). Catalysed by acetolactate synthase I/II/III large subunit: J0663_01430, J0663_01910, J0663_23310; acetolactate synthase I/III small subunit: ilvN.
7) (S)-2-Aceto-2-hydroxybutanoate <=> (R)-3-Hydroxy-3-methyl-2-oxopentanoate (R05069, EC 1.1.1.86). Catalysed by ketol-acid reductoisomerase: ilvC.
8) (R)-3-Hydroxy-3-methyl-2-oxopentanoate <=> (R)-2,3-Dihydroxy-3-methylpentanoate. (R)-2,3-Dihydroxy-3-methylpentanoate + NADP+ <=> (R)-3-Hydroxy-3-methyl-2-oxopentanoate + NADPH + H+ (R05068, EC 1.1.1.86). Catalysed by ketol-acid reductoisomerase: ilvC.
9) (R)-2,3-Dihydroxy-3-methylpentanoate <=> (S)-3-Methyl-2-oxopentanoic acid. (R)-2,3-Dihydroxy-3-methylpentanoate <=> (S)-3-Methyl-2-oxopentanoic acid + H2O (R05070, EC 4.2.1.9). Catalysed by dihydroxy-acid dehydratase: ilvD.
10) (S)-3-Methyl-2-oxopentanoic acid <=> L-Isoleucine. L-Isoleucine + 2-Oxoglutarate <=> (S)-3-Methyl-2-oxopentanoic acid + L-Glutamate (R02199, EC 2.6.1.42). Catalysed by branched-chain amino acid aminotransferase: J0663_01195, J0663_14790.

[Histidine biosynthesis, PRPP => histidine (module M00026, complete in this genome)]
1) 5-Phospho-alpha-D-ribose 1-diphosphate <=> 1-(5-Phospho-D-ribosyl)-ATP. 1-(5-Phospho-D-ribosyl)-ATP + Diphosphate <=> ATP + 5-Phospho-alpha-D-ribose 1-diphosphate (R01071, EC 2.4.2.17). Catalysed by ATP phosphoribosyltransferase: J0663_12810; ATP phosphoribosyltransferase regulatory subunit: J0663_12805.
2) 1-(5-Phospho-D-ribosyl)-ATP <=> Phosphoribosyl-AMP. 1-(5-Phospho-D-ribosyl)-ATP + H2O <=> Phosphoribosyl-AMP + Diphosphate (R04035, EC 3.6.1.31). Catalysed by phosphoribosyl-ATP pyrophosphohydrolase: J0663_08865.
3) Phosphoribosyl-AMP <=> 5-(5-Phospho-D-ribosylaminoformimino)-1-(5-phosphoribosyl)-imidazole-4-carboxamide. Phosphoribosyl-AMP + H2O <=> 5-(5-Phospho-D-ribosylaminoformimino)-1-(5-phosphoribosyl)-imidazole-4-carboxamide (R04037, EC 3.5.4.19). Catalysed by phosphoribosyl-AMP cyclohydrolase: hisI (J0663_20465).
4) 5-(5-Phospho-D-ribosylaminoformimino)-1-(5-phosphoribosyl)-imidazole-4-carboxamide <=> N-(5'-Phospho-D-1'-ribulosylformimino)-5-amino-1-(5''-phospho-D-ribosyl)-4-imidazolecarboxamide (R04640, EC 5.3.1.16). Catalysed by phosphoribosylformimino-5-aminoimidazole carboxamide ribotide isomerase: hisA (J0663_08875).
5) N-(5'-Phospho-D-1'-ribulosylformimino)-5-amino-1-(5''-phospho-D-ribosyl)-4-imidazolecarboxamide <=> D-erythro-1-(Imidazol-4-yl)glycerol 3-phosphate. N-(5'-Phospho-D-1'-ribulosylformimino)-5-amino-1-(5''-phospho-D-ribosyl)-4-imidazolecarboxamide + L-Glutamine <=> D-erythro-1-(Imidazol-4-yl)glycerol 3-phosphate + 1-(5'-Phosphoribosyl)-5-amino-4-imidazolecarboxamide + L-Glutamate (R04558, EC 4.3.2.10). Catalysed by imidazole glycerol-phosphate synthase subunit HisF: hisF (J0663_08870); imidazole glycerol-phosphate synthase subunit HisH: hisH (J0663_08890).
6) D-erythro-1-(Imidazol-4-yl)glycerol 3-phosphate <=> 3-(Imidazol-4-yl)-2-oxopropyl phosphate. D-erythro-1-(Imidazol-4-yl)glycerol 3-phosphate <=> 3-(Imidazol-4-yl)-2-oxopropyl phosphate + H2O (R03457, EC 4.2.1.19). Catalysed by imidazoleglycerol-phosphate dehydratase: hisB (J0663_08900).
7) 3-(Imidazol-4-yl)-2-oxopropyl phosphate <=> L-Histidinol phosphate. L-Histidinol phosphate + 2-Oxoglutarate <=> 3-(Imidazol-4-yl)-2-oxopropyl phosphate + L-Glutamate (R03243, EC 2.6.1.9). Catalysed by histidinol-phosphate aminotransferase: J0663_06980, J0663_08055, J0663_15570, J0663_30580.
8) L-Histidinol phosphate <=> L-Histidinol. L-Histidinol phosphate + H2O <=> L-Histidinol + Orthophosphate (R03013, EC 3.1.3.15). Catalysed by histidinol-phosphatase: hisN (J0663_05750).
9) L-Histidinol <=> L-Histidinal. L-Histidinol + NAD+ <=> L-Histidinal + NADH + H+ (R03012, EC 1.1.1.23). Catalysed by histidinol dehydrogenase: hisD (J0663_11655).
10) L-Histidinal <=> L-Histidine. L-Histidinal + H2O + NAD+ <=> L-Histidine + NADH + H+ (R01163, EC 1.1.1.23). Catalysed by histidinol dehydrogenase: hisD.

[Shikimate pathway, phosphoenolpyruvate + erythrose-4P => chorismate (module M00022, complete in this genome)]
1) Phosphoenolpyruvate + D-Erythrose 4-phosphate <=> 2-Dehydro-3-deoxy-D-arabino-heptonate 7-phosphate. Phosphoenolpyruvate + D-Erythrose 4-phosphate + H2O <=> 2-Dehydro-3-deoxy-D-arabino-heptonate 7-phosphate + Orthophosphate (R01826, EC 2.5.1.54). Catalysed by 3-deoxy-7-phosphoheptulonate synthase: J0663_21395, J0663_21465.
2) 2-Dehydro-3-deoxy-D-arabino-heptonate 7-phosphate <=> 3-Dehydroquinate. 2-Dehydro-3-deoxy-D-arabino-heptonate 7-phosphate <=> 3-Dehydroquinate + Orthophosphate (R03083, EC 4.2.3.4). Catalysed by 3-dehydroquinate synthase: J0663_07055.
3) 3-Dehydroquinate <=> 3-Dehydroshikimate. 3-Dehydroquinate <=> 3-Dehydroshikimate + H2O (R03084, EC 4.2.1.10). Catalysed by 3-dehydroquinate dehydratase II: aroQ (J0663_18370), aroQ (J0663_20960).
4) 3-Dehydroshikimate <=> Shikimate. Shikimate + NADP+ <=> 3-Dehydroshikimate + NADPH + H+ (R02413, EC 1.1.1.25). Catalysed by shikimate dehydrogenase: J0663_08675.
5) Shikimate <=> Shikimate 3-phosphate. ATP + Shikimate <=> ADP + Shikimate 3-phosphate (R02412, EC 2.7.1.71). Catalysed by shikimate kinase: J0663_07060.
6) Shikimate 3-phosphate <=> 5-O-(1-Carboxyvinyl)-3-phosphoshikimate. Phosphoenolpyruvate + Shikimate 3-phosphate <=> Orthophosphate + 5-O-(1-Carboxyvinyl)-3-phosphoshikimate (R03460, EC 2.5.1.19). Catalysed by 3-phosphoshikimate 1-carboxyvinyltransferase: aroA (J0663_13145).
7) 5-O-(1-Carboxyvinyl)-3-phosphoshikimate <=> Chorismate. 5-O-(1-Carboxyvinyl)-3-phosphoshikimate <=> Chorismate + Orthophosphate (R01714, EC 4.2.3.5). Catalysed by chorismate synthase: aroC (J0663_13370).

[Tryptophan biosynthesis, chorismate => tryptophan (module M00023, complete in this genome)]
1) Chorismate <=> Anthranilate. Chorismate + Ammonia <=> Anthranilate + Pyruvate + H2O (R00985, EC 4.1.3.27). Catalysed by anthranilate synthase: J0663_02880. Alternatively: Chorismate + L-Glutamine <=> Anthranilate + Pyruvate + L-Glutamate (R00986, EC 4.1.3.27). Catalysed by anthranilate synthase: J0663_02880.
2) Anthranilate <=> N-(5-Phospho-D-ribosyl)anthranilate. N-(5-Phospho-D-ribosyl)anthranilate + Diphosphate <=> Anthranilate + 5-Phospho-alpha-D-ribose 1-diphosphate (R01073, EC 2.4.2.18). Catalysed by anthranilate phosphoribosyltransferase: trpD (J0663_20320).
3) N-(5-Phospho-D-ribosyl)anthranilate <=> 1-(2-Carboxyphenylamino)-1-deoxy-D-ribulose 5-phosphate (R03509, EC 5.3.1.24). Catalysed by phosphoribosylanthranilate isomerase: J0663_08760.
4) 1-(2-Carboxyphenylamino)-1-deoxy-D-ribulose 5-phosphate <=> Indoleglycerol phosphate. 1-(2-Carboxyphenylamino)-1-deoxy-D-ribulose 5-phosphate <=> Indoleglycerol phosphate + CO2 + H2O (R03508, EC 4.1.1.48). Catalysed by indole-3-glycerol phosphate synthase: trpC (J0663_20325).
5) Indoleglycerol phosphate <=> L-Tryptophan. L-Serine + Indoleglycerol phosphate <=> L-Tryptophan + D-Glyceraldehyde 3-phosphate + H2O (R02722, EC 4.2.1.20). Catalysed by tryptophan synthase alpha chain: trpA (J0663_08770); tryptophan synthase beta chain: trpB (J0663_08765).

[Glyoxylate cycle (module M00012, complete in this genome)]
1) Acetyl-CoA + Oxaloacetate <=> Citrate. Citrate + CoA <=> Acetyl-CoA + H2O + Oxaloacetate (R00351, EC 2.3.3.1). Catalysed by citrate synthase: gltA (J0663_19030), J0663_20360, J0663_20365.
2) Citrate <=> cis-Aconitate. Citrate <=> cis-Aconitate + H2O (R01325, EC 4.2.1.3). Catalysed by aconitate hydratase: acnA (J0663_07670).
3) cis-Aconitate <=> Isocitrate. Isocitrate <=> cis-Aconitate + H2O (R01900, EC 4.2.1.3). Catalysed by aconitate hydratase: acnA.
4) Isocitrate <=> Glyoxylate. Isocitrate <=> Succinate + Glyoxylate (R00479, EC 4.1.3.1). Catalysed by isocitrate/methylisocitrate lyase: aceA (J0663_12370).
5) Acetyl-CoA + Glyoxylate <=> (S)-Malate. (S)-Malate + CoA <=> Acetyl-CoA + H2O + Glyoxylate (R00472, EC 2.3.3.9). Catalysed by malate synthase: J0663_08925.
6) (S)-Malate <=> Oxaloacetate. (S)-Malate + NAD+ <=> Oxaloacetate + NADH + H+ (R00342, EC 1.1.1.37). Catalysed by malate dehydrogenase: mdh (J0663_07425).

[Threonine biosynthesis, aspartate => homoserine => threonine (module M00018, complete in this genome)]
1) L-Aspartate <=> 4-Phospho-L-aspartate. ATP + L-Aspartate <=> ADP + 4-Phospho-L-aspartate (R00480, EC 2.7.2.4). Catalysed by aspartate kinase: J0663_06715.
2) 4-Phospho-L-aspartate <=> L-Aspartate 4-semialdehyde. L-Aspartate 4-semialdehyde + Orthophosphate + NADP+ <=> 4-Phospho-L-aspartate + NADPH + H+ (R02291, EC 1.2.1.11). Catalysed by aspartate-semialdehyde dehydrogenase: J0663_08525, J0663_30880.
3) L-Aspartate 4-semialdehyde <=> L-Homoserine. L-Homoserine + NAD+ <=> L-Aspartate 4-semialdehyde + NADH + H+ (R01773, EC 1.1.1.3). Catalysed by homoserine dehydrogenase: J0663_18405. Alternatively: L-Homoserine + NADP+ <=> L-Aspartate 4-semialdehyde + NADPH + H+ (R01775, EC 1.1.1.3). Catalysed by homoserine dehydrogenase: J0663_18405.
4) L-Homoserine <=> O-Phospho-L-homoserine. ATP + L-Homoserine <=> ADP + O-Phospho-L-homoserine (R01771, EC 2.7.1.39). Catalysed by homoserine kinase type II: J0663_13510.
5) O-Phospho-L-homoserine <=> L-Threonine. O-Phospho-L-homoserine + H2O <=> L-Threonine + Orthophosphate (R01466, EC 4.2.3.1). Catalysed by threonine synthase: J0663_13600.

[Trehalose biosynthesis, D-glucose-1P => trehalose (module M00565, complete in this genome)]
1) D-Glucose 1-phosphate <=> ADP-glucose. ATP + D-Glucose 1-phosphate <=> Diphosphate + ADP-glucose (R00948, EC 2.7.7.27). Catalysed by glucose-1-phosphate adenylyltransferase: glgC (J0663_05920).
2) ADP-glucose <=> Amylose. ADP-glucose + Amylose <=> ADP + Amylose (R02421, EC 2.4.1.21). Catalysed by starch synthase: glgA (J0663_05925).
3) Amylose <=> Starch (R02110, EC 2.4.1.18). Catalysed by 1,4-alpha-glucan branching enzyme: glgB (J0663_05915), glgB (J0663_23315).
4) Starch <=> Maltodextrin. Starch + n H2O <=> (n+1) Maltodextrin (R11261, EC 3.2.1.68). Catalysed by isoamylase: glgX (J0663_27875).
5) Maltodextrin <=> 1-alpha-D-[(1->4)-alpha-D-Glucosyl](n-1)-alpha-D-glucopyranoside (R01824, EC 5.4.99.15). Catalysed by (1->4)-alpha-D-glucan 1-alpha-D-glucosylmutase: treY (J0663_26625).
6) 1-alpha-D-[(1->4)-alpha-D-Glucosyl](n-1)-alpha-D-glucopyranoside <=> alpha,alpha-Trehalose. 1-alpha-D-[(1->4)-alpha-D-Glucosyl](n-1)-alpha-D-glucopyranoside + H2O <=> alpha,alpha-Trehalose + Maltodextrin (R11256, EC 3.2.1.141). Catalysed by maltooligosyltrehalose trehalohydrolase: treZ (J0663_04115), treZ (J0663_23255).

[Leucine biosynthesis, 2-oxoisovalerate => 2-oxoisocaproate (module M00432, complete in this genome)]
1) 3-Methyl-2-oxobutanoic acid + Acetyl-CoA <=> alpha-Isopropylmalate. alpha-Isopropylmalate + CoA <=> Acetyl-CoA + 3-Methyl-2-oxobutanoic acid + H2O (R01213, EC 2.3.3.13). Catalysed by 2-isopropylmalate synthase: leuA (J0663_02835), J0663_16035.
2) alpha-Isopropylmalate <=> (2R,3S)-3-Isopropylmalate. alpha-Isopropylmalate <=> 2-Isopropylmaleate + H2O (R03968, EC 4.2.1.33). Catalysed by 3-isopropylmalate/(R)-2-methylmalate dehydratase large subunit: leuC (J0663_07805); 3-isopropylmalate/(R)-2-methylmalate dehydratase small subunit: leuD (J0663_08475). Then: (2R,3S)-3-Isopropylmalate <=> 2-Isopropylmaleate + H2O (R04001, EC 4.2.1.33). Catalysed by 3-isopropylmalate/(R)-2-methylmalate dehydratase large subunit: leuC; 3-isopropylmalate/(R)-2-methylmalate dehydratase small subunit: leuD.
3) (2R,3S)-3-Isopropylmalate => 4-Methyl-2-oxopentanoate. (2R,3S)-3-Isopropylmalate + NAD+ <=> (2S)-2-Isopropyl-3-oxosuccinate + NADH + H+ (R04426, EC 1.1.1.85). Catalysed by 3-isopropylmalate dehydrogenase: leuB (J0663_08485). Then: 4-Methyl-2-oxopentanoate + CO2 <=> (2S)-2-Isopropyl-3-oxosuccinate (R01652). Non-enzymatic.

[dTDP-L-Rha biosynthesis, Glc-1P => dTDP-L-Rha (module M00793, complete in this genome)]
1) D-Glucose 1-phosphate <=> dTDP-glucose. dTTP + D-Glucose 1-phosphate <=> Diphosphate + dTDP-glucose (R02328, EC 2.7.7.24). Catalysed by glucose-1-phosphate thymidylyltransferase: rfbA (J0663_16515).
2) dTDP-glucose <=> dTDP-4-oxo-6-deoxy-D-glucose. dTDP-glucose <=> dTDP-4-oxo-6-deoxy-D-glucose + H2O (R06513, EC 4.2.1.46). Catalysed by dTDP-glucose 4,6-dehydratase: rfbB (J0663_16525).
3) dTDP-4-oxo-6-deoxy-D-glucose <=> dTDP-4-dehydro-beta-L-rhamnose (R06514, EC 5.1.3.13). Catalysed by dTDP-4-dehydrorhamnose 3,5-epimerase: rfbC (J0663_09860), rfbC (J0663_16530).
4) dTDP-4-dehydro-beta-L-rhamnose <=> dTDP-L-rhamnose. dTDP-L-rhamnose + NADP+ <=> dTDP-4-dehydro-beta-L-rhamnose + NADPH + H+ (R02777, EC 1.1.1.133). Catalysed by dTDP-4-dehydrorhamnose reductase: rfbD (J0663_16520).

[Phenylalanine biosynthesis, chorismate => phenylpyruvate => phenylalanine (module M00024, complete in this genome)]
1) Chorismate <=> Prephenate (R01715, EC 5.4.99.5). Catalysed by chorismate mutase: J0663_07770.
2) Prephenate <=> Phenylpyruvate. Prephenate <=> Phenylpyruvate + H2O + CO2 (R01373, EC 4.2.1.51). Catalysed by prephenate dehydratase: J0663_09345.
3) Phenylpyruvate <=> L-Phenylalanine. L-Phenylalanine + 2-Oxoglutarate <=> Phenylpyruvate + L-Glutamate (R00694, EC 2.6.1.1, 2.6.1.57, 2.6.1.9). Catalysed by aspartate aminotransferase: J0663_02495, J0663_29465; histidinol-phosphate aminotransferase: J0663_06980, J0663_08055, J0663_15570, J0663_30580; aromatic-amino-acid transaminase: J0663_23305.

[Tyrosine biosynthesis, chorismate => arogenate => tyrosine (module M00040, complete in this genome)]
1) Chorismate <=> Prephenate. Reaction R01715 (J0663_07770), as in step 1 of module M00024.
2) Prephenate <=> L-Arogenate. Oxaloacetate + L-Arogenate <=> L-Aspartate + Prephenate (R01731, EC 2.6.1.57). Catalysed by aromatic-amino-acid transaminase: J0663_23305.
3) L-Arogenate <=> L-Tyrosine. L-Arogenate + NAD+ <=> L-Tyrosine + CO2 + NADH + H+ (R00732, EC 1.3.1.43). Catalysed by cyclohexadieny/prephenate dehydrogenase: J0663_06975.

[Cysteine biosynthesis, serine => cysteine (module M00021, complete in this genome)]
1) L-Serine <=> O-Acetyl-L-serine. L-Serine + Acetyl-CoA <=> O-Acetyl-L-serine + CoA (R00586, EC 2.3.1.30). Catalysed by serine O-acetyltransferase: cysE (J0663_06085), cysE (J0663_18915).
2) O-Acetyl-L-serine + Hydrogen sulfide <=> L-Cysteine. O-Acetyl-L-serine + Hydrogen sulfide <=> L-Cysteine + Acetate (R00897, EC 2.5.1.47). Catalysed by cysteine synthase: cysK (J0663_10375), J0663_17870.

[Riboflavin biosynthesis, plants and bacteria, GTP => riboflavin/FMN/FAD (module M00125, partly present)]
1) GTP <=> 2,5-Diamino-6-(5-phospho-D-ribosylamino)pyrimidin-4(3H)-one. GTP + 4 H2O <=> Formate + 2,5-Diamino-6-(5-phospho-D-ribosylamino)pyrimidin-4(3H)-one + 2 Orthophosphate (R00425, EC 3.5.4.25). Catalysed by 3,4-dihydroxy 2-butanone 4-phosphate synthase / GTP cyclohydrolase II: ribB (J0663_13365).
2) 2,5-Diamino-6-(5-phospho-D-ribosylamino)pyrimidin-4(3H)-one <=> 5-Amino-6-(5'-phosphoribosylamino)uracil. 2,5-Diamino-6-(5-phospho-D-ribosylamino)pyrimidin-4(3H)-one + H2O <=> 5-Amino-6-(5'-phosphoribosylamino)uracil + Ammonia (R03459, EC 3.5.4.26). Catalysed by diaminohydroxyphosphoribosylaminopyrimidine deaminase / 5-amino-6-(5-phosphoribosylamino)uracil reductase: ribD (J0663_16505).
3) 5-Amino-6-(5'-phosphoribosylamino)uracil <=> 5-Amino-6-(5'-phospho-D-ribitylamino)uracil. 5-Amino-6-(5'-phospho-D-ribitylamino)uracil + NADP+ <=> 5-Amino-6-(5'-phosphoribosylamino)uracil + NADPH + H+ (R03458, EC 1.1.1.193). Catalysed by diaminohydroxyphosphoribosylaminopyrimidine deaminase / 5-amino-6-(5-phosphoribosylamino)uracil reductase: ribD.
4) 5-Amino-6-(5'-phospho-D-ribitylamino)uracil <=> 5-Amino-6-(1-D-ribitylamino)uracil. Reaction R07280. No gene is listed for this step.
5) New starting compound: D-Ribulose 5-phosphate <=> L-3,4-Dihydroxybutan-2-one 4-phosphate. D-Ribulose 5-phosphate <=> L-3,4-Dihydroxybutan-2-one 4-phosphate + Formate (R07281, EC 4.1.99.12). Catalysed by 3,4-dihydroxy 2-butanone 4-phosphate synthase / GTP cyclohydrolase II: ribB.
6) 5-Amino-6-(1-D-ribitylamino)uracil + L-3,4-Dihydroxybutan-2-one 4-phosphate <=> 6,7-Dimethyl-8-(D-ribityl)lumazine. 5-Amino-6-(1-D-ribitylamino)uracil + L-3,4-Dihydroxybutan-2-one 4-phosphate <=> 6,7-Dimethyl-8-(D-ribityl)lumazine + 2 H2O + Orthophosphate (R04457, EC 2.5.1.78). Catalysed by 6,7-dimethyl-8-ribityllumazine synthase: J0663_00940, J0663_16565.
7) 6,7-Dimethyl-8-(D-ribityl)lumazine <=> Riboflavin. 2 6,7-Dimethyl-8-(D-ribityl)lumazine <=> Riboflavin + 5-Amino-6-(1-D-ribitylamino)uracil (R00066, EC 2.5.1.9). Catalysed by riboflavin synthase: J0663_16510.
8) Riboflavin <=> FMN. ATP + Riboflavin <=> ADP + FMN (R00549, EC 2.7.1.26). Catalysed by riboflavin kinase / FMN adenylyltransferase: J0663_12845.
9) FMN <=> FAD. ATP + FMN <=> Diphosphate + FAD (R00161, EC 2.7.7.2). Catalysed by riboflavin kinase / FMN adenylyltransferase: J0663_12845.

[Heme biosynthesis, plants and bacteria, glutamate => heme (module M00121, partly present)]
1) L-Glutamate <=> L-Glutamyl-tRNA(Glu). tRNA(Glu) + L-Glutamate + ATP <=> L-Glutamyl-tRNA(Glu) + Diphosphate + AMP (R05578, EC 6.1.1.17). Catalysed by glutamyl-tRNA synthetase: J0663_06240.
2) L-Glutamyl-tRNA(Glu) <=> (S)-4-Amino-5-oxopentanoate. Reaction R04109. No gene is listed for this step.
3) (S)-4-Amino-5-oxopentanoate <=> 5-Aminolevulinate. Reaction R02272. No gene is listed for this step.
4) 5-Aminolevulinate <=> Porphobilinogen. 2 5-Aminolevulinate <=> Porphobilinogen + 2 H2O (R00036, EC 4.2.1.24). Catalysed by porphobilinogen synthase: hemB (J0663_16475).
5) Porphobilinogen <=> Hydroxymethylbilane. 4 Porphobilinogen + H2O <=> Hydroxymethylbilane + 4 Ammonia (R00084, EC 2.5.1.61). Catalysed by hydroxymethylbilane synthase: hemC (J0663_07490).
6) Hydroxymethylbilane <=> Uroporphyrinogen III. Hydroxymethylbilane <=> Uroporphyrinogen III + H2O (R03165, EC 4.2.1.75). Catalysed by uroporphyrinogen-III synthase: J0663_07495.
7) Uroporphyrinogen III <=> Coproporphyrinogen III. Uroporphyrinogen III <=> Coproporphyrinogen III + 4 CO2 (R03197, EC 4.1.1.37). Catalysed by uroporphyrinogen decarboxylase: J0663_08660.
8) Coproporphyrinogen III <=> Protoporphyrinogen IX. Coproporphyrinogen III + Oxygen <=> Protoporphyrinogen IX + 2 CO2 + 2 H2O (R03220, EC 1.3.3.3). Catalysed by coproporphyrinogen III oxidase: hemF (J0663_02745). Alternatively: Coproporphyrinogen III + 2 S-Adenosyl-L-methionine <=> Protoporphyrinogen IX + 2 CO2 + 2 L-Methionine + 2 5'-Deoxyadenosine (R06895, EC 1.3.98.3). Catalysed by oxygen-independent coproporphyrinogen III oxidase: hemN (J0663_29045).
9) Protoporphyrinogen IX => Protoporphyrin. Protoporphyrinogen IX + 3 Acceptor <=> Protoporphyrin + 3 Reduced acceptor (R12605, EC 1.3.99.-). Catalysed by protoporphyrinogen IX oxidase: hemJ (J0663_08655).
10) Protoporphyrin <=> Heme. Protoporphyrin + Fe2+ <=> Heme + 2 H+ (R00310, EC 4.98.1.1). Catalysed by protoporphyrin/coproporphyrin ferrochelatase: J0663_05675.

[C5 isoprenoid biosynthesis, non-mevalonate pathway (module M00096, partly present)]
1) D-Glyceraldehyde 3-phosphate + Pyruvate <=> 1-Deoxy-D-xylulose 5-phosphate. Pyruvate + D-Glyceraldehyde 3-phosphate <=> 1-Deoxy-D-xylulose 5-phosphate + CO2 (R05636, EC 2.2.1.7). Catalysed by 1-deoxy-D-xylulose-5-phosphate synthase: dxs (J0663_13285).
2) 1-Deoxy-D-xylulose 5-phosphate <=> 2-C-Methyl-D-erythritol 4-phosphate. 2-C-Methyl-D-erythritol 4-phosphate + NADP+ <=> 1-Deoxy-D-xylulose 5-phosphate + NADPH + H+ (R05688, EC 1.1.1.267). Catalysed by 1-deoxy-D-xylulose-5-phosphate reductoisomerase: J0663_07155.
3) 2-C-Methyl-D-erythritol 4-phosphate <=> 4-(Cytidine 5'-diphospho)-2-C-methyl-D-erythritol. 2-C-Methyl-D-erythritol 4-phosphate + CTP <=> 4-(Cytidine 5'-diphospho)-2-C-methyl-D-erythritol + Diphosphate (R05633, EC 2.7.7.60). Catalysed by 2-C-methyl-D-erythritol 4-phosphate cytidylyltransferase / 2-C-methyl-D-erythritol 2,4-cyclodiphosphate synthase: J0663_19125.
4) 4-(Cytidine 5'-diphospho)-2-C-methyl-D-erythritol <=> 2-Phospho-4-(cytidine 5'-diphospho)-2-C-methyl-D-erythritol. 4-(Cytidine 5'-diphospho)-2-C-methyl-D-erythritol + ATP <=> 2-Phospho-4-(cytidine 5'-diphospho)-2-C-methyl-D-erythritol + ADP (R05634, EC 2.7.1.148). Catalysed by 4-diphosphocytidyl-2-C-methyl-D-erythritol kinase: J0663_13085.
5) 2-Phospho-4-(cytidine 5'-diphospho)-2-C-methyl-D-erythritol <=> 2-C-Methyl-D-erythritol 2,4-cyclodiphosphate. 2-Phospho-4-(cytidine 5'-diphospho)-2-C-methyl-D-erythritol <=> 2-C-Methyl-D-erythritol 2,4-cyclodiphosphate + CMP (R05637, EC 4.6.1.12). Catalysed by 2-C-methyl-D-erythritol 4-phosphate cytidylyltransferase / 2-C-methyl-D-erythritol 2,4-cyclodiphosphate synthase: J0663_19125.
6) 2-C-Methyl-D-erythritol 2,4-cyclodiphosphate <=> 1-Hydroxy-2-methyl-2-butenyl 4-diphosphate. 2-C-Methyl-D-erythritol 2,4-cyclodiphosphate + 2 Reduced ferredoxin <=> 1-Hydroxy-2-methyl-2-butenyl 4-diphosphate + H2O + 2 Oxidized ferredoxin (R08689, EC 1.17.7.1). Catalysed by (E)-4-hydroxy-3-methylbut-2-enyl-diphosphate synthase: ispG (J0663_08050). Alternatively: 1-Hydroxy-2-methyl-2-butenyl 4-diphosphate + H2O + Oxidized flavodoxin <=> 2-C-Methyl-D-erythritol 2,4-cyclodiphosphate + Reduced flavodoxin (R10859, EC 1.17.7.3). Catalysed by (E)-4-hydroxy-3-methylbut-2-enyl-diphosphate synthase: ispG.
7) 1-Hydroxy-2-methyl-2-butenyl 4-diphosphate <=> Isopentenyl diphosphate. 1-Hydroxy-2-methyl-2-butenyl 4-diphosphate + 2 Reduced ferredoxin + 2 H+ <=> Isopentenyl diphosphate + 2 Oxidized ferredoxin + H2O (R05884, EC 1.17.7.4). Catalysed by 4-hydroxy-3-methylbut-2-en-1-yl diphosphate reductase: ispH (J0663_13505).
8) Isopentenyl diphosphate <=> Dimethylallyl diphosphate. Reaction R01123. No gene is listed for this step.

[Lysine biosynthesis, DAP aminotransferase pathway, aspartate => lysine (module M00527, partly present)]
1) L-Aspartate <=> 4-Phospho-L-aspartate. Reaction R00480 (J0663_06715), as in step 1 of module M00018.
2) 4-Phospho-L-aspartate <=> L-Aspartate 4-semialdehyde. Reaction R02291 (J0663_08525, J0663_30880), as in step 2 of module M00018.
3) L-Aspartate 4-semialdehyde <=> (2S,4S)-4-Hydroxy-2,3,4,5-tetrahydrodipicolinate. L-Aspartate 4-semialdehyde + Pyruvate <=> (2S,4S)-4-Hydroxy-2,3,4,5-tetrahydrodipicolinate + H2O (R10147, EC 4.3.3.7). Catalysed by 4-hydroxy-tetrahydrodipicolinate synthase: J0663_01440, J0663_07350, J0663_11835, J0663_15820, J0663_25380, J0663_26130, J0663_29910.
4) (2S,4S)-4-Hydroxy-2,3,4,5-tetrahydrodipicolinate <=> 2,3,4,5-Tetrahydrodipicolinate. 2,3,4,5-Tetrahydrodipicolinate + NAD+ + H2O <=> (2S,4S)-4-Hydroxy-2,3,4,5-tetrahydrodipicolinate + NADH + H+ (R04198, EC 1.17.1.8). Catalysed by 4-hydroxy-tetrahydrodipicolinate reductase: J0663_00475, J0663_09535. Alternatively: 2,3,4,5-Tetrahydrodipicolinate + NADP+ + H2O <=> (2S,4S)-4-Hydroxy-2,3,4,5-tetrahydrodipicolinate + NADPH + H+ (R04199, EC 1.17.1.8). Catalysed by 4-hydroxy-tetrahydrodipicolinate reductase: J0663_00475, J0663_09535.
5) 2,3,4,5-Tetrahydrodipicolinate <=> LL-2,6-Diaminoheptanedioate. Reaction R07613. No gene is listed for this step.
6) LL-2,6-Diaminoheptanedioate <=> meso-2,6-Diaminoheptanedioate (R02735, EC 5.1.1.7). Catalysed by diaminopimelate epimerase: J0663_07755.
7) meso-2,6-Diaminoheptanedioate <=> L-Lysine. meso-2,6-Diaminoheptanedioate <=> L-Lysine + CO2 (R00451, EC 4.1.1.20). Catalysed by diaminopimelate decarboxylase: lysA (J0663_06915).

[Ubiquinone biosynthesis, prokaryotes, chorismate (+ polyprenyl-PP) => ubiquinol (module M00117, partly present)]
1) Chorismate <=> 4-Hydroxybenzoate. Reaction R01302. No gene is listed for this step.
2) 4-Hydroxybenzoate + all-trans-Polyprenyl diphosphate <=> 4-Hydroxy-3-polyprenylbenzoate. all-trans-Polyprenyl diphosphate + 4-Hydroxybenzoate <=> 4-Hydroxy-3-polyprenylbenzoate + Diphosphate (R05000, EC 2.5.1.39). Catalysed by 4-hydroxybenzoate polyprenyltransferase: J0663_13200.
3) 4-Hydroxy-3-polyprenylbenzoate <=> 2-Polyprenylphenol. Reaction R04985. No gene is listed for this step.
4) 2-Polyprenylphenol <=> 2-Polyprenyl-6-hydroxyphenol. Reaction R08768. No gene is listed for this step.
5) 2-Polyprenyl-6-hydroxyphenol <=> 2-Polyprenyl-6-methoxyphenol. 2-Polyprenyl-6-hydroxyphenol + S-Adenosyl-L-methionine <=> 2-Polyprenyl-6-methoxyphenol + S-Adenosyl-L-homocysteine (R08769, EC 2.1.1.222). Catalysed by 2-polyprenyl-6-hydroxyphenyl methylase / 3-demethylubiquinone-9 3-methyltransferase: ubiG (J0663_06720).
6) 2-Polyprenyl-6-methoxyphenol <=> 2-Methoxy-6-all-trans-polyprenyl-1,4-benzoquinol. 2-Polyprenyl-6-methoxyphenol + Oxygen <=> 2-Methoxy-6-all-trans-polyprenyl-1,4-benzoquinol + H2O (R12658, EC 1.14.13.-). Catalysed by 2-octaprenyl-6-methoxyphenol hydroxylase: J0663_07870, J0663_19210.
7) 2-Methoxy-6-all-trans-polyprenyl-1,4-benzoquinol <=> 5-Methoxy-2-methyl-3-(all-trans-polyprenyl)benzene-1,4-diol. S-Adenosyl-L-methionine + 2-Methoxy-6-all-trans-polyprenyl-1,4-benzoquinol <=> S-Adenosyl-L-homocysteine + 5-Methoxy-2-methyl-3-(all-trans-polyprenyl)benzene-1,4-diol (R09737, EC 2.1.1.201). Catalysed by demethylmenaquinone methyltransferase / 2-methoxy-6-polyprenyl-1,4-benzoquinol methylase: ubiE (J0663_10545).
8) 5-Methoxy-2-methyl-3-(all-trans-polyprenyl)benzene-1,4-diol <=> 3-Demethylubiquinol. 5-Methoxy-2-methyl-3-(all-trans-polyprenyl)benzene-1,4-diol + Reduced acceptor + Oxygen <=> 3-Demethylubiquinol + Acceptor + H2O (R12067, EC 1.14.99.60). Catalysed by 3-demethoxyubiquinol 3-hydroxylase: J0663_21340.
9) 3-Demethylubiquinol <=> Ubiquinol. S-Adenosyl-L-methionine + 3-Demethylubiquinol <=> S-Adenosyl-L-homocysteine + Ubiquinol (R12657, EC 2.1.1.64). Catalysed by 2-polyprenyl-6-hydroxyphenyl methylase / 3-demethylubiquinone-9 3-methyltransferase: ubiG.

[Siroheme biosynthesis, glutamyl-tRNA => siroheme (module M00846, partly present)]
1) L-Glutamyl-tRNA(Glu) <=> (S)-4-Amino-5-oxopentanoate. Reaction R04109. No gene is listed for this step.
2) (S)-4-Amino-5-oxopentanoate <=> 5-Aminolevulinate. Reaction R02272. No gene is listed for this step.
3) 5-Aminolevulinate <=> Porphobilinogen. Reaction R00036 (hemB), as in step 4 of module M00121.
4) Porphobilinogen <=> Hydroxymethylbilane. Reaction R00084 (hemC), as in step 5 of module M00121.
5) Hydroxymethylbilane <=> Uroporphyrinogen III. Reaction R03165 (J0663_07495), as in step 6 of module M00121.
6) Uroporphyrinogen III <=> Precorrin 2. 2 S-Adenosyl-L-methionine + Uroporphyrinogen III <=> 2 S-Adenosyl-L-homocysteine + Precorrin 2 (R03194, EC 2.1.1.107). Catalysed by uroporphyrin-III C-methyltransferase / precorrin-2 dehydrogenase / sirohydrochlorin ferrochelatase: cobA (J0663_19190); uroporphyrin-III C-methyltransferase: cobA (J0663_22020).
